bin15.fa_assembly.RAST.mdl (vicru93/Community-scale-metabolic-modelling-in-AD): Pantothenate and CoA biosynthesis
Organism: an organism or community that the file does not name
7 reactions and 6 genes.
The model file names no subsystems; reactions are grouped by the subsystem or pathway that their identifiers have in BiGG, VMH, KEGG or MetaCyc, so a group may be only a fragment of its pathway.

- CoA + apo-ACP ⇌ Adenosine 3-5-bisphosphate + ACP in the cytosol. CoA:apo-[acyl-carrier-protein] pantetheinephosphotransferase (EC 2.7.8.7, 2.7.8.-), encoded by bin15.fa_assembly.RAST.CDS.1046 and bin15.fa_assembly.RAST.CDS.1046_mRNA.
- ATP + PAN → ADP + H+ + 4-phosphopantothenate in the cytosol. ATP:pantothenate 4'-phosphotransferase (EC 2.7.1.33), encoded by bin15.fa_assembly.RAST.CDS.1364 and bin15.fa_assembly.RAST.CDS.1364_mRNA.
- ATP + Pantetheine → ADP + H+ + Phosphopantetheine in the cytosol. ATP:pantothenate 4'-phosphotransferase (EC 2.7.1.34, 2.7.1.33), encoded by bin15.fa_assembly.RAST.CDS.1364 and bin15.fa_assembly.RAST.CDS.1364_mRNA.
- ATP + Phosphopantetheine → PPi + Dephospho-CoA in the cytosol. ATP:pantetheine-4'-phosphate adenylyltransferase (EC 2.7.7.3), encoded by bin15.fa_assembly.RAST.CDS.501 and bin15.fa_assembly.RAST.CDS.501_mRNA.
- 2 Pyruvate + H+ → ALCTT + CO2 in the cytosol. pyruvate:pyruvate acetaldehydetransferase (decarboxylating) (EC 2.2.1.6), no gene assigned.
- NADPH + H+ + ALCTT → NADP + 2,3-Dihydroxy-isovalerate in the cytosol. 2,3-Dihydroxy-3-methylbutanoate:NADP+ oxidoreductase (isomerizing) (EC 1.1.1.86), no gene assigned.
- 2,3-Dihydroxy-isovalerate → H2O + 3-Methyl-2-oxobutanoate in the cytosol. 2,3-Dihydroxy-3-methylbutanoate hydro-lyase (EC 4.2.1.9), no gene assigned.